# De Novo Triacylglycerol Biosynthesis TG(16:0/18:1(11Z)/18:1(9Z)) (SMP0065198, PW066208)

Organism: Mus musculus
Category: Metabolic

## Summary
A triglyceride (TG, triacylglycerol, TAG, or triacylglyceride) is an ester derived from glycerol and three fatty acids. Triglycerides are the main constituents of body fat in humans and other animals, as well as vegetable fat. They are also present in the blood to enable the bidirectional transference of adipose fat and blood glucose from the liver, and are a major component of human skin oils (Wikipedia). De novo biosynthesis of triglycerides is also known as the phosphatidic acid pathway, and it is mainly associated with the liver and adipose tissue. All membrane-localized enzymes are coloured dark green in the image. First, dihydroxyacetone phosphate (or glycerone phosphate) from glycolysis is used by the cytosolic enzyme glycerol-3-phosphate dehydrogenase [NAD(+)] to synthesize sn-glycerol 3-phosphate. Second, the mitochondrial outer membrane enzyme glycerol-3-phosphate acyltransferase esterifies an acyl-group to the sn-1 position of sn-glycerol 3-phosphate to form 1-acyl-sn-glycerol 3-phosphate (lysophosphatidic acid or LPA). The next three steps are localized to the endoplasmic reticulum membrane. The enzyme 1-acyl-sn-glycerol-3-phosphate acyltransferase converts LPA into phosphatidic acid (1,2-diacyl-sn-glycerol 3-phosphate) by esterifying an acyl-group to the sn-2 position of the glycerol backbone. Next, magnesium-dependent phosphatidate phosphatase catalyzes the conversion of phosphatidic acid into diacylglycerol. Last, the enzyme diacylglycerol O-acyltransferase synthesizes triacylglycerol from diacylglycerol and a fatty acyl-CoA.

## Steps
1. NADH + Dihydroxyacetone phosphate + Hydrogen Ion => NAD + Glycerol 3-phosphate; catalyst: Glycerol-3-phosphate dehydrogenase [NAD(+)], cytoplasmic (Gpd1)
2. Palmityl-CoA + Glycerol 3-phosphate => Coenzyme A + LPA(16:0/0:0); catalyst: Glycerol-3-phosphate acyltransferase 1, mitochondrial (Gpam)
3. Transport: LPA(16:0/0:0) [Mitochondrial Outer Membrane] => LPA(16:0/0:0) [Endoplasmic Reticulum Membrane]
4. LPA(16:0/0:0) + cis-Vaccenoyl-CoA => Coenzyme A + PA(16:0/18:1(11Z)); catalyst: 1-acyl-sn-glycerol-3-phosphate acyltransferase beta (Agpat2)
5. Water + PA(16:0/18:1(11Z)) => DG(16:0/18:1(11Z)/0:0) + Phosphate; catalyst: Phosphatidate phosphatase LPIN1 (Lpin1)
6. DG(16:0/18:1(11Z)/0:0) + Oleoyl-CoA => Coenzyme A + TG(16:0/18:1(11Z)/18:1(9Z)); catalyst: Diacylglycerol O-acyltransferase 1 (Dgat1)

## Linked pathways
Glycolysis via Dihydroxyacetone phosphate

## Proteins
Diacylglycerol O-acyltransferase 1 (Dgat1, Q9Z2A7); Glycerol-3-phosphate acyltransferase 1, mitochondrial (Gpam, Q61586); Phosphatidate phosphatase LPIN1 (Lpin1, Q91ZP3); 1-acyl-sn-glycerol-3-phosphate acyltransferase beta (Agpat2, Q8K3K7); Glycerol-3-phosphate dehydrogenase [NAD(+)], cytoplasmic (Gpd1, P13707)

## Metabolites
Coenzyme A; DG(16:0/18:1(11Z)/0:0); Dihydroxyacetone phosphate; Glycerol 3-phosphate; Hydrogen Ion; LPA(16:0/0:0); NAD; NADH; Oleoyl-CoA; PA(16:0/18:1(11Z)); Palmityl-CoA; Phosphate; TG(16:0/18:1(11Z)/18:1(9Z)); Water; cis-Vaccenoyl-CoA